837.83 (emmamglass/PATHGENN), a genome-scale metabolic model of Porphyromonas gingivalis: subsystems with one or two reactions
The model file names no subsystems; reactions are grouped by the subsystem or pathway that their identifiers have in BiGG, VMH, KEGG or MetaCyc, so a group may be only a fragment of its pathway.
Gene identifiers with a prefix, such as pgi:PG_1080, appear to be sequence matches in KEGG and can belong to other species.

acetyl-CoA fermentation to butanoate II
1. (S)-3-Hydroxybutanoyl-CoA:NADP+ oxidoreductase, EC 1.1.1.157, 1.1.1.36
   3-Hydroxybutanoyl-CoA + NADP <-> Acetoacetyl-CoA + NADPH + H+  (cytosol)
   Genes: pgi:PG_1080

Benzoate degradation
1. (S)-3-Hydroxybutanoyl-CoA:NADP+ oxidoreductase, EC 1.1.1.157
   NADPH + H+ + Acetoacetyl-CoA <-> (S)-3-Hydroxybutyryl-CoA + NADP  (cytosol)
   Genes: pgi:PG_1080
2. 4-Carboxymuconolactone carboxy-lyase, EC 4.1.1.44
   4-Carboxymuconolactone + H+ -> 3-oxoadipate-enol-lactone + CO2  (cytosol)
   Genes: vbc:C5Q97_18630

N-Glycan biosynthesis
1. GDPmannose:dolichyl-phosphate O-beta-D-mannosyltransferase, EC 2.4.1.83
   GDP-mannose + Dolichyl phosphate + H+ <-> Dolichyl phosphate D-mannose + GDP  (cytosol)
   Genes: pser:ABRG53_0439 or pgt:PGTDC60_0844 or mag:amb1082
2. Dolichyl-phosphate beta-glucosyltransferase, EC 2.4.1.117
   UDP-glucose + H+ + Dolichyl phosphate <-> Dolichyl beta-D-glucosyl phosphate + UDP  (cytosol)
   Genes: lrs:PX52LOC_01946

superpathway of seleno-compound metabolism
1. O3-Acetyl-L-serine acetate-lyase (adding hydrogen sulfide), EC 2.5.1.47
   O-Acetyl-L-serine + Selenide <-> Selenocysteine + Acetate  (cytosol)
   Genes: pfla:Pflav_073950

enterobacterial common antigen biosynthesis
1. Udp-N-Acetyl-D-Glucosamine:Undecaprenyl-Phosphate N-Acetyl-D-Glucosamine Phosphotransferase, EC 2.7.8.33
   UDP-N-acetylglucosamine + Undecaprenylphosphate <-> UMP + Undecaprenyl diphospho N-acetyl-glucosamine  (cytosol)
   Genes: ffa:FFWV33_16615 or dti:Desti_2538 or gur:Gura_3046 or pgt:PGTDC60_0386

Butirosin and neomycin biosynthesis
1. FMNH2:NAD+ oxidoreductase, EC 1.5.1.-, 1.5.1.29, 1.5.1.39
   FMNH2 + NAD <-> FMN + NADH + H+  (cytosol)
   Genes: psil:PMA3_18105 or mpi:Mpet_2012
2. FMN reductase, EC 1.5.1.-, 1.5.1.29, 1.5.1.38
   NADPH + FMN + H+ <-> NADP + FMNH2  (cytosol)
   Genes: mpi:Mpet_2012

Chloroalkane and chloroalkene degradation
1. Reduced Ferredoxin:Acetylene Oxidoreductase (Atp-Hydrolysing), EC 1.18.6.1
   Ethyne + H2O + ATP + H+ + Reducedferredoxin <-> Ethylene + ADP + Phosphate + Oxidizedferredoxin  (cytosol)
   Genes: rto:RTO_03610 or mae:Maeo_0506
2. Formaldehyde dehydrogenase, EC 1.2.1.46
   Formaldehyde + H2O + NAD <-> Formate + NADH + 2 H+  (cytosol)
   Genes: malk:MalAC0309_0109

Sulfur metabolism
1. 3'-Phospho-5'-Adenylyl Sulfate 3'-Phosphohydrolase, EC 3.1.3.7
   H2O + 3-phosphoadenylylsulfate -> Phosphate + APS  (cytosol)
   Genes: pgn:PGN_1187
2. alkanesulfonate, reduced-FMN:oxygen oxidoreductase, EC 1.14.14.5
   Alkanesulfonate + O2 + FMNH2 <-> RCHO + H2O + FMN + Sulfite  (cytosol)
   Genes: pam:PANA_1376

Glutathione metabolism
1. Cytosol Aminopeptidase, EC 3.4.11.1, 3.4.11.2, 3.4.11.23
   R-S-Cysteinylglycine + H2O <-> R-S-Alanine + Glycine  (cytosol)
   Genes: pgi:PG_0137 or nco:AAW31_09975 or pah:Poras_1690 or pgi:PG_0537
2. L-cysteinylglycine dipeptidase, EC 3.4.11.1, 3.4.11.2, 3.4.11.23
   Cys-Gly + H2O <-> Glycine + L-Cysteine  (cytosol)
   Genes: pgi:PG_0137 or nco:AAW31_09975 or pah:Poras_1690 or pgi:PG_0537

Fluorobenzoate degradation
1. 5-fluoromuconolactone lactonohydrolase, EC 3.1.1.45
   5-Fluoromuconolactone + H2O <-> F- + 2 H+ + Maleylacetate  (cytosol)
   Genes: thc:TCCBUS3UF1_17280
2. 4-fluoromuconolactone lactonohydrolase, EC 3.1.1.45
   4-Fluoromuconolactone + H2O <-> 2 H+ + F- + Maleylacetate  (cytosol)
   Genes: thc:TCCBUS3UF1_17280

lactose degradation II
1. 3-Ketolactose Hydrolase, EC 3.2.1.23
   3-Ketolactose + H2O <-> 3-Keto-beta-D-galactose + beta-D-Glucose  (cytosol)
   Genes: pgn:PGN_1045 or pgi:PG_0665 or alus:STSP2_02529

Starch and sucrose metabolism
1. 1,4-alpha-D-Glucan:orthophosphate alpha-D-glucosyltransferase, EC 2.4.1.1
   Amylose + Glucose-1-phosphate <-> Phosphate + Starch  (cytosol)
   Genes: pgi:PG_0699 or pgt:PGTDC60_1884 or afd:Alfi_1237
2. beta-D-Glucose 1-phosphate 1,6-phosphomutase, EC 5.4.2.6
   beta-D-Glucose 1-phosphate <-> beta-D-Glucose 6-phosphate  (cytosol)
   Genes: pgi:PG_0349

D-Alanine metabolism
1. ALAR, EC 5.1.1.1
   L-Alanine <-> D-Alanine  (cytosol)
   Genes: aps:CFPG_122
2. ALAALAr, EC 6.3.2.4
   2 D-Alanine + ATP -> Ala-Ala + ADP + Phosphate + H+  (cytosol)
   Genes: pgi:PG_0729

Lipoic acid metabolism
1. octanoyl-[acp]:protein N6-octanoyltransferase, EC 2.3.1.181
   Apoprotein + Octanoyl-ACP <-> Protein N6-(octanoyl)lysine + H+ + ACP  (cytosol)
   Genes: pgi:PG_1343

Biosynthesis of unsaturated fatty acids
1. rxn07573, EC 1.1.1.-
   3-Oxostearoyl-CoA + NADPH + H+ <-> 3-Hydroxystearoyl-CoA + NADP  (cytosol)
   Genes: pgi:PG_1239 or pcre:NCTC12858_00467

Limonene and pinene degradation
1. Perillyl-alcohol:NAD+ oxidoreductase, EC 1.1.1.144
   Perillyl alcohol + NAD <-> Perillaldehyde + NADH + H+  (cytosol)
   Genes: ag:AAC25032

superpathway of (Kdo)2-lipid A biosynthesis
1. D-Arabinose-5-Phosphate Aldose-Ketose-Isomerase, EC 5.3.1.13
   D-Ribulose5-phosphate <-> D-Arabinose5-phosphate  (cytosol)
   Genes: pgn:PGN_2034

Penicillin and cephalosporin biosynthesis
1. Cephalosporin-C acetylhdrolase, EC 3.1.1.41
   Cephalosporin C + H2O <-> Deacetylcephalosporin C + Acetate + H+  (cytosol)
   Genes: sgy:Sgly_0270

Biosynthesis of ansamycins
1. 1-deoxy-1-imino-D-erythrose 4-phosphate synthase, EC 2.2.1.1
   Aminofructose 6-phosphate + ribose-5-phosphate <-> Iminoerythrose 4-phosphate + Sedoheptulose7-phosphate  (cytosol)
   Genes: pgi:PG_1748

S-methyl-5'-thioadenosine degradation III
1. S-Methyl-5'-Thioadenosine Amidohydrolase, EC 3.5.4.31
   5-Methylthioadenosine + H2O + H+ <-> 5'-Deoxy-5'-methylthioinosine + NH3  (cytosol)
   Genes: pgn:PGN_1411

Glycosphingolipid biosynthesis - ganglio series
1. N-Acetyl-D-galactosaminyl-(N-acetylneuraminyl)-D-galactosyl-D- glucosylceramide N-acetylhexosaminohydrolase, EC 3.2.1.52
   GM2 + H2O <-> N-Acetyl-beta-D-galactosamine + GM3  (cytosol)
   Genes: gdj:Gdia_1396 or pgi:PG_0043

Phenylpropanoid biosynthesis
1. S-Adenosyl-L-Methionine:Caffeoyl-Coa 3-O-Methyltransferase, EC 2.1.1.104
   5-Hydroxyferuloyl-CoA + S-Adenosyl-L-methionine <-> Sinapoyl-CoA + S-Adenosyl-homocysteine + H+  (cytosol)
   Genes: pgt:PGTDC60_0570

molybdenum cofactor biosynthesis
1. Adenylyl-Molybdopterin:Molybdate Molybdate Transferase (Amp-Forming), EC 2.10.1.1
   Molybdate + 5'-O-{[({[(5aR,8R,9aR)-2-amino-4-oxo-6-sulfanyl-7-sulfido-3,5,5a,8,9a,10-hexahydro-4H-pyrano[3,2-g]pteridin-8-yl]methoxy}phosphinato)oxy]phosphinato}adenosine + H+ <-> Mo-molybdopterin + H2O + AMP  (cytosol)
   Genes: iva:Isova_2221 or aai:AARI_04680

Aminoacyl-tRNA biosynthesis
1. Glu-Trna(Gln):L-Glutamine Amido-Ligase(Adp-Forming), EC 6.3.5.7
   Glu-tRNA(Gln) + H2O + ATP + L-Glutamine <-> Gln-tRNA(Gln) + ADP + Phosphate + L-Glutamate + H+  (cytosol)
   Genes: msi:Msm_0335

Styrene degradation
1. Acrylamidase, EC 3.5.1.4
   Acrylamide + H2O -> Acrylate + NH3  (cytosol)
   Genes: lagg:B0E33_10030 or vei:Veis_0353

Tryptophan metabolism
1. Indole Acetamide Hydrolase, EC 3.5.1.4
   Indole-3-acetamide + H2O -> Indoleacetate + NH3  (cytosol)
   Genes: lagg:B0E33_10030 or vei:Veis_0353
2. L-Tryptophan Indole-Lyase (Deaminating; Pyruvate-Forming), EC 4.1.99.1
   L-Tryptophan + H2O <-> indol + NH3 + Pyruvate  (cytosol)
   Genes: pgi:PG_1401

Taurine and hypotaurine metabolism
1. Acetyl-Coa:Phosphate Acetyltransferase, EC 2.3.1.8
   Phosphate + Acetyl-CoA <-> Acetylphosphate + CoA  (cytosol)
   Genes: pgi:PG_1082
2. Acetate Kinase (Ec:2.7.2.1), EC 2.7.2.15
   ATP + Acetate <-> ADP + Acetylphosphate  (cytosol)
   Genes: pgi:PG_1081

Inositol phosphate metabolism
1. D-Chiro-Inositol:Nad+ Oxidoreductase, EC 1.1.1.18, 1.1.1.369
   (+)-chiro-inositol + NAD <-> (2R,3R,4S,5S,6R)-2,3,4,5,6-pentahydroxycyclohexanone + NADH + H+  (cytosol)
   Genes: bsau:DWV08_14330 or saci:Sinac_5086

Ascorbate and aldarate metabolism
1. L-Gulono-1,4-lactone lactonohydrolase, EC 3.1.1.17, 3.1.1.25
   L-Gulonolactone + H2O <-> Gulonate + H+  (cytosol)
   Genes: psl:Psta_4204

Caprolactam degradation
1. epsilon-Caprolactone lactonohydrolase, EC 3.1.1.-, 3.1.1.17
   2-Oxepanone + H2O -> 6-Hydroxyhexanoate + H+  (cytosol)
   Genes: psl:Psta_4204

Kdo transfer to lipid IVA III (Chlamydia)
1. Cmp-3-Deoxy-D-Manno-Oct-2-Ulosonate:(Kdo)2-Lipid Iva 3-Deoxy-D-Manno-Oct-2-Ulosonate Transferase [(2->8) Glycosidic Bond-Forming], EC 2.4.99.14
   CMP-KDO + kdo2-lipid iva <-> Kdo3-lipid IVA + CMP + H+  (cytosol)
   Genes: pgi:PG_1565

Steroid biosynthesis
1. cholesterol ester acylhydrolase, EC 3.1.1.13
   Cholesterol ester + H2O <-> Cholesterol + Carboxylic acid + H+  (cytosol)
   Genes: hmi:soil367_10020

Polyketide sugar unit biosynthesis
1. Dtdp-3-Amino-3,4,6-Trideoxy-D-Glucose:2-Oxoglutarate Aminotransferase, EC 2.6.1.-
   dTDP-3-oxo-4,6-dideoxy-D-glucose + L-Glutamate <-> dTDP-3-amino-3,4,6-trideoxy-D-glucose + 2-Oxoglutarate  (cytosol)
   Genes: ag:AAC68680

pyruvate fermentation to acetate and lactate I
1. Pyruvate Dehydrogenase, EC 1.2.1.-, 1.2.1.M10, 1.2.4.1
   NAD + CoA + Pyruvate <-> NADH + CO2 + Acetyl-CoA  (cytosol)
   Genes: pgi:PG_0802

superpathway of cytosolic glycolysis (plants), pyruvate dehydrogenase and TCA cycle
1. 2-Oxoglutarate dehydrogenase complex, EC 1.2.1.M9, 1.2.4.2, 1.8.1.4
   NAD + CoA + 2-Oxoglutarate <-> NADH + CO2 + Succinyl-CoA  (cytosol)
   Genes: pgi:PG_0802

dTDP-3-acetamido-alpha-D-fucose biosynthesis
1. acetyl-CoA:dTDP-3-amino-3,6-dideoxy-alpha-D-galactopyranose 3-N-acetyltransferase, EC 2.3.1.197
   dTDP-3-amino-3,6-dideoxy-alpha-D-galactopyranose + Acetyl-CoA -> dTDP-3-N-acetyl-alpha-D-fucosamine + CoA + H+  (cytosol)
   Genes: ag:AAS55721

cyanate degradation
1. Carbonic acid hydro-lyase, EC 4.2.1.1
   H+ + H2CO3 <-> H2O + CO2  (cytosol)
   Genes: alg:AQULUS_11450

iron reduction and absorption
1. RXN-9458.ce
   2 Fe2+ [extracellular] -> 2 Fe2+ [cytosol]

Pentose and glucuronate interconversions
1. UTP:alpha-D-glucose-1-phosphate uridylyltransferase, EC 2.7.7.9
   UTP + Glucose-1-phosphate -> PPi + UDP-glucose  (cytosol)

C4 photosynthetic carbon assimilation cycle, NAD-ME type
1. L-alanine transport via diffusion (extracellular to periplasm)
   L-Alanine [extracellular] -> L-Alanine [cytosol]
2. L-aspartate transport via diffusion (extracellular to periplasm)
   L-Aspartate [extracellular] -> L-Aspartate [cytosol]

L-proline biosynthesis II (from arginine)
1. L-Citrulline N5-carbamoyldihydrolase, EC 3.5.1.20
   H2O + 2 H+ + Citrulline -> CO2 + NH3 + Ornithine  (cytosol)

superpathway of fatty acid biosynthesis II (plant)
1. Trans Hexadecenoyl-[Acp] Reductase, EC 1.3.1.9
   NAD + Palmitoyl-ACP -> NADH + H+ + (2E)-Hexadecenoyl-[acp]  (cytosol)

oleandomycin biosynthesis
1. 8,8a-deoxyoleandolide synthase, EC 2.3.1.-
   6 NADPH + Acetyl-CoA + 12 H+ + 6 D-methylmalonyl-CoA -> H2O + 6 NADP + 7 CoA + 6 CO2 + 8,8a-Deoxyoleandolide  (cytosol)